AGORA2 Escherichia coli FDA505: Glutathione metabolism
Organism: Escherichia coli FDA505
12 reactions and 24 genes.

1. Alanyl Aminopeptidase (Cys-Gly) (AMPTASECG), EC 3.4.11.1, 3.4.11.2, 3.4.11.23, 3.4.13.-, 3.4.13.18
   L-cysteinylglycine + H2O → L-cysteine + Glycine  (cytosol)
   Genes: (ECFDA505_RS23750 or WP_001018194.1) or ECFDA505_RS00790 or ECFDA505_RS10205 or ECFDA505_RS19695 or ECFDA505_RS23275 or (ECFDA505_RS28905 or ECFDA505_RS28910) or (ECFDA505_RS09560 or WP_000133587.1) or (ECFDA505_RS00575 or ECFDA505_RS28910 or ECFDA505_RS28905)

2. Gamma-Glutamylcysteine Synthetase (GLUCYS), EC 6.3.2.2
   ATP + L-cysteine + L-glutamate → ADP + gamma-L-Glutamyl-L-cysteine + H+ + phosphate  (cytosol)
   Genes: WP_000611787.1 or ECFDA505_RS08880

3. Glutathione Synthetase (GTHS), EC 6.3.2.3
   ATP + gamma-L-Glutamyl-L-cysteine + Glycine → ADP + Reduced glutathione + H+ + phosphate  (cytosol)
   Genes: WP_000593272.1 or ECFDA505_RS07555

4. Glutathione: 15-HPETE oxidoreductase (GOR)
   15(S)-HPETE(1-) + 2 Reduced glutathione ⇌ Oxidized glutathione + H2O + (15S)-15-Hydroxy-5,8,11-cis-13-trans-eicosatetraenoate  (cytosol)
   Genes: WP_001154193.1 or ECFDA505_RS14040

5. glutathione disulfide reductase (GTHRD), EC 1.8.1.7
   2 Reduced glutathione + NADP+ ⇌ Oxidized glutathione + H+ + NADPH  (cytosol)
   Genes: ECFDA505_RS04900

6. Glutathione Peroxidase (GTHP), EC 1.11.1.9
   2 Reduced glutathione + Hydrogen peroxide → Oxidized glutathione + 2 H2O  (cytosol)
   Genes: (WP_001154193.1 or ECFDA505_RS14040) or (ECFDA505_RS14040 or WP_001154193.1)

7. Glutathione:poly(4-glutamyl-cysteinyl)glycine 4-glutamylcysteinyltransferase (PGCGGCT)
   (gamma-Glutamylcysteine)n-glycine + Reduced glutathione ⇌ [Glu(-Cys)]n+1-Gly + Glycine  (cytosol)
   Genes: WP_000595064.1

8. 5-Oxoproline Amidohydrolase (ATP-Hydrolysing) (Ir) (OPAHir), EC 3.5.2.9
   5-oxoprolinate + ATP + 2 H2O → ADP + L-glutamate + H+ + phosphate  (cytosol)
   Genes: ECFDA505_RS07600 or WP_000105566.1

9. (5-Glutamyl)-peptide:amino-acid 5-glutamyltransferase (5GLUP5T1), EC 2.3.2.2
   L-3-Cyanoalanine + L-glutamate + H+ ⇌ gamma-Glutamyl-beta-cyanoalanine + H2O  (cytosol)
   Genes: ECFDA505_RS05290

10. (5-Glutamyl)-peptide:amino-acid 5-glutamyltransferase (5GLUP5T2), EC 2.3.2.2
   L-3-Cyanoalanine + L-glutamate + 2 H+ → gamma-Glutamyl-3-aminopropiononitrile + CO2 + H2O  (cytosol)
   Genes: ECFDA505_RS05290

11. Gamma-glutamyltransferase (GGTA), EC 2.3.2.2
   L-cysteinylglycine + L-glutamate → Reduced glutathione + H2O  (cytosol)
   Genes: ECFDA505_RS05290

12. trypanothione:hydroperoxide oxidoreductase (TPTHOR)
   N1,N8-Bis(glutathionyl)spermidine + Hydroperoxide ⇌ H2O + ROH + Trypanothione disulfide  (cytosol)
   Genes: WP_000152320.1 or WP_001068682.1

Genes: ECFDA505_RS05290, ECFDA505_RS23750, WP_001018194.1, ECFDA505_RS00790, ECFDA505_RS10205, ECFDA505_RS19695, ECFDA505_RS23275, ECFDA505_RS28905, ECFDA505_RS28910, ECFDA505_RS09560, WP_000133587.1, ECFDA505_RS00575, WP_000611787.1, ECFDA505_RS08880, WP_001154193.1, ECFDA505_RS14040, ECFDA505_RS04900, WP_000593272.1, ECFDA505_RS07555, ECFDA505_RS07600, WP_000105566.1, WP_000595064.1, WP_000152320.1, WP_001068682.1